Organism: Herminiimonas arsenicoxydans
Category: Metabolite Pathway / Metabolic
Propagated by homology from SMP0653507

Summary
The metabolism of 1-Acyl-sn-glycero-3-phosphoethanolamine compounds represents a tightly coordinated sequence of biosynthetic and degradative processes that connect lipid metabolism with central carbon pathways such as glycolysis. The pathway typically begins with the formation of glycerol 3-phosphate, generated through the NADPH-dependent reduction of dihydroxyacetone phosphate (DHAP) by glycerol-3-phosphate dehydrogenase, linking the lipid pathway to glycolytic intermediates. This glycerol 3-phosphate then serves as a foundational scaffold for phospholipid biosynthesis. In the first acylation step, glycerol-3-phosphate acyltransferase transfers an acyl group from a corresponding acyl-CoA (such as lauroyl-, myristoyl-, or palmitoyl-CoA) to the sn-1 position, producing a lysophosphatidic acid (LysoPA) species. A second acyl chain, typically unsaturated, is added at the sn-2 position by 1-acylglycerol-3-phosphate O-acyltransferase, forming a fully acylated phosphatidic acid (PA). This PA is then activated by CDP-diglyceride synthetase using cytidine triphosphate (CTP) to yield CDP-diacylglycerol (CDP-DG), a key intermediate in the biosynthesis of phospholipids. Through the action of phosphatidylserine synthase, L-serine is incorporated to form phosphatidylserine (PS), which is subsequently decarboxylated by phosphatidylserine decarboxylase to produce phosphatidylethanolamine (PE). This PE can then undergo N-acylation of its ethanolamine headgroup, catalyzed by phospholipase A1, which transfers an additional acyl group (often saturated) from an acyl-CoA to form 1-Acyl-sn-glycero-3-phosphoethanolamine (N-acyl-PE). At this point, the N-acyl-PE molecule may function as a membrane-associated signaling or structural lipid. However, it can also be routed back into central metabolism. Glycerophosphoryl diester phosphodiesterase hydrolyzes the compound to yield 1-acyl-sn-glycerol 3-phosphate, ethanolamine, and a proton. The liberated ethanolamine is further catabolized by ethanolamine ammonia-lyase, which converts it into acetaldehyde and ammonia. Acetaldehyde is then oxidized by acetaldehyde dehydrogenase in the presence of NAD⁺ and Coenzyme A to form acetyl-CoA, a core metabolic intermediate that feeds directly into the TCA cycle or glycolysis via the acetyl-CoA.

Pathway: 1-Acyl-sn-glycero-3-phosphoglycerol (N-C18:0) metabolism (SMP0710246)